One subsystem of 44275.5 (emmamglass/PATHGENN), a genome-scale metabolic model of Leptospira interrogans serovar Copenhageni: 11 reactions and 10 genes.
The model file names no subsystems; reactions are grouped by the subsystem or pathway that their identifiers have in BiGG, VMH, KEGG or MetaCyc, so a group may be only a fragment of its pathway.
Gene identifiers with a prefix, such as lic:LIC_10426, appear to be sequence matches in KEGG and can belong to other species.

1. Cdp-Me Kinase, EC 2.7.1.148
   4--cytidine5-diphospho-2-C-methyl-D-erythritol + ATP <=> 2-phospho-4--cytidine5-diphospho-2-C-methyl-D-erythritol + ADP + H+  (cytosol)
   Genes: lic:LIC_10426

2. (E)-4-hydroxy-3-methylbut-2-en-1-yl-diphosphate:oxidized ferredoxin, EC 1.17.7.1
   2-C-methyl-D-erythritol2-4-cyclodiphosphate + 2 H+ + 2 Reducedferredoxin <=> H2O + 1-Hydroxy-2-methyl-2-butenyl 4-diphosphate + 2 Oxidizedferredoxin  (cytosol)
   Genes: azz:DEW08_08080 or lic:LIC_10955

3. (E)-4-hydroxy-3-methylbut-2-en-1-yl diphosphate reductase, EC 1.17.1.2
   1-Hydroxy-2-methyl-2-butenyl 4-diphosphate + NADH + H+ => DMAPP + H2O + NAD  (cytosol)
   Genes: piv:NCTC13079_00754 or lil:LA_2420

4. (2E,6E)-farnesyl diphosphate synthetase, EC 2.5.1.1
   Isopentenyldiphosphate + DMAPP => PPi + H+ + Geranyldiphosphate  (cytosol)
   Genes: lil:LA_0326

5. (2E,6E)-farnesyl diphosphate synthase, EC 2.5.1.10
   Geranyldiphosphate + Isopentenyldiphosphate => Farnesyldiphosphate + PPi + H+  (cytosol)
   Genes: lil:LA_0326

6. Trans,Trans-Farnesyl-Diphosphate:Isopentenyl-Diphosphate Farnesyltranstransferase, EC 2.5.1.29
   Isopentenyldiphosphate + Farnesyldiphosphate => Geranylgeranyl diphosphate + PPi + H+  (cytosol)
   Genes: lil:LA_0326

7. (2E,6E)-Farnesyl-Diphosphate:Isopentenyl-Diphosphate Farnesyltranstransferase (Adding 5 Isopentenyl Units), EC 2.5.1.90
   5 Isopentenyldiphosphate + Farnesyldiphosphate => 5 PPi + 5 H+ + Farnesylfarnesylgeraniol  (cytosol)
   Genes: lic:LIC_10916

8. (E)-4-hydroxy-3-methylbut-2-en-1-yl diphosphate reductase, EC 1.17.1.2
   NADPH + H+ + 1-Hydroxy-2-methyl-2-butenyl 4-diphosphate => Isopentenyldiphosphate + H2O + NADP  (cytosol)
   Genes: piv:NCTC13079_00754 or lil:LA_2420

9. Di-Trans,Poly-Cis-Decaprenyl-Diphosphate:Isopentenyl-Diphosphate, EC 2.5.1.31
   trans,trans,cis-Geranylgeranyl diphosphate + 7 Isopentenyldiphosphate => 7 PPi + 7 H+ + Bactoprenyl diphosphate  (cytosol)
   Genes: lil:LA_3294

10. 2-C-methyl-D-erythritol 2,4-cyclodiphosphate synthase, EC 4.6.1.12
   CMP + 2-C-methyl-D-erythritol2-4-cyclodiphosphate => 2-phospho-4--cytidine5-diphospho-2-C-methyl-D-erythritol  (cytosol)
   Genes: lic:LIC_10610

11. 1-Deoxy-D-xylulose-5-phosphate isomeroreductase, EC 1.1.1.267
   2-C-methyl-D-erythritol4-phosphate + NADP <=> NADPH + H+ + 1-deoxy-D-xylulose5-phosphate  (cytosol)
   Genes: lic:LIC_10856

Subsystem: Terpenoid backbone biosynthesis